Glycine, serine and threonine metabolism in an organism or community that the file does not name
Subsystem of E3R11 (sirno/niche_expansion_data), a genome-scale metabolic model of an organism or community that the file does not name. It holds 5 reactions and 5 genes.
The model file names no subsystems; reactions are grouped by the subsystem or pathway that their identifiers have in BiGG, VMH, KEGG or MetaCyc, so a group may be only a fragment of its pathway.

1. Betaine-aldehyde dehydrogenase (BETALDHx), EC 1.2.1.8
   Betaine aldehyde + H2O + NAD+ -> Glycine betaine + 2 H+ + NADH  (cytosol)
   Genes: SEED_fig_6666666_304704_peg_940

2. Betaine-homocysteine S-methyltransferase (BHMT), EC 2.1.1.5
   Glycine betaine + L-Homocysteine -> L-Methionine + N,N-Dimethylglycine  (cytosol)

3. DMGDH
   FAD + H2O + N,N-Dimethylglycine <-> FADH2 + Formaldehyde + Sarcosine  (cytosol)

4. L-cysteine (CYS), EC 4.2.1.22
   Hydrogen sulfide + L-Serine -> L-Cysteine + H2O  (cytosol)
   Genes: SEED_fig_6666666_304704_peg_3454

5. 2-Oxobutanoate dehydrogenase, cytosolic (OBDHc)
   2-Oxobutanoate + CoA + NAD+ -> CO2 + NADH + Propanoyl-CoA  (cytosol)
   Genes: SEED_fig_6666666_304704_peg_2313 and SEED_fig_6666666_304704_peg_2314 and SEED_fig_6666666_304704_peg_2315